# Proteasome - Streptomyces lydicus 103
KEGG pathway slc03050
Organism: Streptomyces lydicus 103 (Prokaryotes > Bacteria > Actinomycetota > Streptomyces)
The steps and any description are KEGG's general ones. This genome's genes are matched to them by orthology.
Only part of this genome's gene assignments is listed here.
Class: Genetic Information Processing > Folding, sorting and degradation

Genes:
  SL103_11295: proteasome subunit alpha [K03432; EC 3.4.25.1]
  SL103_11290: proteasome subunit beta [K03433; EC 3.4.25.1]
